Cardiolipin Biosynthesis CL(18:1(9Z)/18:2(9Z,12Z)/14:0/20:2(11Z,14Z)) (SMP0652956)

Organism: Rattus norvegicus
Category: Metabolite Pathway / Metabolic
Propagated by homology from SMP0214773

Summary
Cardiolipin (CL) is an important component of the inner mitochondrial membrane where it constitutes about 20% of the total lipid composition. It is essential for the optimal function of numerous enzymes that are involved in mitochondrial energy metabolism (Wikipedia). Cardiolipin biosynthesis occurs mainly in the mitochondria, but there also exists an alternative synthesis route for CDP-diacylglycerol that takes place in the endoplasmic reticulum. This second route may supplement this pathway. All membrane-localized enzymes are coloured dark green in the image. First, dihydroxyacetone phosphate (or glycerone phosphate) from glycolysis is used by the cytosolic enzyme glycerol-3-phosphate dehydrogenase [NAD(+)] to synthesize sn-glycerol 3-phosphate. Second, the mitochondrial outer membrane enzyme glycerol-3-phosphate acyltransferase esterifies an acyl-group to the sn-1 position of sn-glycerol 3-phosphate to form 1-acyl-sn-glycerol 3-phosphate (lysophosphatidic acid or LPA). Third, the enzyme 1-acyl-sn-glycerol-3-phosphate acyltransferase converts LPA into phosphatidic acid (PA or 1,2-diacyl-sn-glycerol 3-phosphate) by esterifying an acyl-group to the sn-2 position of the glycerol backbone. PA is then transferred to the inner mitochondrial membrane to continue cardiolipin synthesis. Fourth, magnesium-dependent phosphatidate cytidylyltransferase catalyzes the conversion of PA into CDP-diacylglycerol. Fifth, CDP-diacylglycerol--glycerol-3-phosphate 3-phosphatidyltransferase synthesizes phosphatidylglycerophosphate (PGP). Sixth, phosphatidylglycerophosphatase and protein-tyrosine phosphatase dephosphorylates PGP to form phosphatidylglycerol (PG). Last, cardiolipin synthase catalyzes the synthesis of cardiolipin by transferring a phosphatidyl group from a second CDP-diacylglycerol to PG. It requires a divalent metal cation cofactor.

References
PMID 15057822, PMID 22673903, PMID 15489334, PMID 15632090